One subsystem of reduced_model_S18 (LewisLabUCSD/iCHO3K), a genome-scale metabolic model of an organism or community that the file does not name: 12 reactions and 6 genes.

1. 6,7-dihydropteridine reductase, EC 1.5.1.34
   H+ + NADH + 6,7-dihydrobiopterin => NAD+ + tetrahydrobiopterin  (cytosol)
   Genes: Qdpr

2. NADPH:6,7-dihydropteridine oxidoreductase Folate biosynthesis EC:1.5.1.34
   H+ + NADPH + 6,7-dihydrobiopterin <=> NADP+ + tetrahydrobiopterin  (cytosol)
   Genes: Qdpr

3. GTP cyclohydrolase I, EC 3.5.4.16
   h2o + gtp c10h12n5o14p3 => H+ + formate + 2-amino-4-hydroxy-6-(erythro-1,2,3-trihydroxypropyl)dihydropteridine triphosphate  (cytosol)
   Genes: Gch1

4. 6-pyruvoyltetrahydropterin synthase, EC 4.2.3.12
   2-amino-4-hydroxy-6-(erythro-1,2,3-trihydroxypropyl)dihydropteridine triphosphate => inorganic triphosphate + 6-pyruvoyl-5,6,7,8-tetrahydropterin  (cytosol)
   Genes: Pts

5. sepiapterin reductase, EC 1.1.1.153
   2 H+ + 2 NADPH + 6-pyruvoyl-5,6,7,8-tetrahydropterin => 2 NADP+ + tetrahydrobiopterin  (cytosol)
   Genes: Spr

6. 2-Amino-4-hydroxy-6-(erythro-1,2,3-trihydroxypropyl) dihydropteridine triphosphate 7,8-8,9-dihydrolase Folate biosynthesis EC:3.5.4.16
   4 H+ + h2o + 2-amino-4-hydroxy-6-(erythro-1,2,3-trihydroxypropyl)dihydropteridine triphosphate <=> 2,5-diamino-6-(5-triphosphoryl-3,4-trihydroxy-2-oxopentyl)- amino-4-oxopyrimidine  (cytosol)
   Genes: Gch1

7. 2,5-diaminopyrimidine nucleoside triphosphate mutase EC:3.5.4.16
   2,5-diaminopyrimidine nucleoside triphosphate <=> 2,5-diamino-6-(5-triphosphoryl-3,4-trihydroxy-2-oxopentyl)- amino-4-oxopyrimidine  (cytosol)
   Genes: Gch1

8. GTP cyclohydrolase I, nuclear, EC 3.5.4.16
   h2o + gtp c10h12n5o14p3 => H+ + formate + 7,8-dihydroneopterin 3'-triphosphate(4-)  (nucleus)
   Genes: Gch1

9. 6-pyruvoyltetrahydropterin synthase, nuclear, EC 4.2.3.12
   7,8-dihydroneopterin 3'-triphosphate(4-) => triphosphate(4-) + 6-pyruvoyl-5,6,7,8-tetrahydropterin  (nucleus)
   Genes: Pts

10. sepiapterin reductase, nuclear, EC 1.1.1.153
   2 H+ + 2 nadph(-4) + 6-pyruvoyl-5,6,7,8-tetrahydropterin => 2 nadp(-3) + tetrahydrobiopterin  (nucleus)
   Genes: Spr

11. RE0830
   tetrahydrobiopterin-4a-carbinolamine <=> h2o + 7,8-dihydrobiopterin  (cytosol)
   Genes: Pcbd1 or Pcbd2

12. GTP 7,8-8,9-dihydrolase, EC 3.5.4.16
   4 H+ + h2o + gtp c10h12n5o14p3 => formamidopyrimidine nucleoside triphosphate  (cytosol)
   Genes: Gch1

Subsystem: TETRAHYDROBIOPTERIN METABOLISM